SRR9220595.asm1 (Gibbons-Lab/2021_microbiome_course_data), a genome-scale metabolic model of an organism or community that the file does not name: subsystems with one or two reactions
The model file names no subsystems; reactions are grouped by the subsystem or pathway that their identifiers have in BiGG, VMH, KEGG or MetaCyc, so a group may be only a fragment of its pathway.

Alternate Carbon
1. 1,3-propanediol dehydrogenase (13PPDH2_1)
   H+ + L-Lactaldehyde + NADPH <-> 1,3-Propanediol + NADP+  (cytosol)
   Genes: k141_139_51
2. Manose epimerase (MANE)
   D-Mannose <-> D-Glucose  (cytosol)
   Genes: k141_1_20

Pantothenate and CoA biosynthesis
1. 2-dehydropantoate formaldehyde-lyase (3-methyl-2-oxobutanoate-forming) (2DHPFALDL), EC 2.1.2.11, 4.1.2.12
   2-Dehydropantoate <-> 3-Methyl-2-oxobutanoate + Formaldehyde  (cytosol)
   Genes: k141_461_174
2. Pantoate---beta-alanine ligase (PBAL), EC 6.3.2.1
   Beta-Alanine + ATP + (R)-Pantoate -> AMP + H+ + (R)-Pantothenate + Diphosphate  (cytosol)
   Genes: k141_461_173

Ubiquinone and other terpenoid-quinone biosynthesis
1. 2 succinyl 6 hydroxy 2 4 cyclohexadiene 1 carboxylate synthase (2S6HCCi), EC 2.2.1.9, 2.5.1.64, 4.1.1.71, 4.1.3.-, 4.2.99.20
   2-Oxoglutarate + H+ + Isochorismate <-> 2-Succinyl-6-hydroxy-2,4-cyclohexadiene-1-carboxylate + CO2 + Pyruvate  (cytosol)
   Genes: k141_219_57
2. R05611 (OPP)
   All-trans-Heptaprenyl diphosphate + Isopentenyl diphosphate -> All-trans-Octaprenyl diphosphate + Diphosphate  (cytosol)
   Genes: k141_342_47

Alanine, aspartate and glutamate metabolism
1. 3-Aminopropanoate 2-oxoglutarate aminotransferase (3A2OA)
   2-Oxoglutarate + Beta-Alanine <-> L-Glutamate + Malonate semialdehyde  (cytosol)
   Genes: k141_106_71 or k141_221_186

Benzoate degradation
1. 3-oxoadipyl-CoA thiolase (3OXCOAT), EC 2.3.1.16, 2.3.1.174
   CoA + 3-Oxoadipyl-CoA -> Acetyl-CoA + Succinyl-CoA  (cytosol)
   Genes: k141_106_5 or k141_221_11

Urea cycle and metabolism of amino groups
1. 4-Aminobutyraldehyde:NAD+ oxidoreductase (4ABUTD), EC 1.2.1.3
   4-Aminobutanal + H2O + NADP+ <-> 4-Aminobutanoate + 2 H+ + NADPH  (cytosol)
   Genes: k141_376_6

Cofactor and Prosthetic Group Biosynthesis, Thiamine Metabolism
1. 4 hydroxy benzyl alcohol dehydrogenase (4HBADH)
   4-Hydroxy-benzyl alcohol + NAD+ <-> 4-Hydroxybenzaldehyde + H+ + NADH  (cytosol)

penicillin breakdown
1. 6 aminopenicillanic acid transport via outer membrane porin (6APAt1)
   6 Aminopenicillanic acid [extracellular space] <-> 6 Aminopenicillanic acid [periplasm]
   Genes: k141_106_26 or k141_219_6 or k141_467_94 or k141_708_6
2. Penicillin transport via outer membrane porin (PENGt1)
   Penicillin G C16H18N2O4S [extracellular space] <-> Penicillin G C16H18N2O4S [periplasm]
   Genes: k141_106_26 or k141_219_6 or k141_467_94 or k141_708_6

PHB byosynthesis
1. Acetoacetyl CoA reductase (AACOAR_syn), EC 1.1.1.36
   Acetoacetyl-CoA + H+ + NADPH <-> (R)-3-Hydroxybutyryl-CoA + NADP+  (cytosol)
   Genes: k141_472_38

Aminosugars metabolism
1. Phosphoacetylglucosamine mutase (ACGAMPM), EC 5.4.2.3
   N-Acetyl-D-glucosamine 6-phosphate <-> N-Acetyl-D-glucosamine 1-phosphate  (cytosol)
   Genes: k141_342_36

Amino acid metabolism: Valine, Leucine and Isoleucine biosynthesis
1. Acetolactate synthase (step 2) (ACLSb)
   2-(alpha-Hydroxyethyl)thiamine diphosphate + Pyruvate -> (S)-2-Acetolactate + Thiamine diphosphate  (cytosol)
   Genes: k141_461_120 or k141_461_121 or k141_461_154

Alternate Carbon, Butanediol Metabolism
1. Acetoin dehydrogenase (ACTD2)
   R Acetoin + CoA + NAD+ -> Acetaldehyde + Acetyl-CoA + H+ + NADH  (cytosol)
   Genes: k141_253_95 or k141_461_156

Vitamins & Cofactor Biosynthesis
1. MNXR85327 (ADOCBIAH), EC 3.5.1.90
   Adenosyl cobinamide + H2O <-> Adenosyl-cobyric acid + 1-Aminopropan-2-ol  (cytosol)

Coenzymes and prosthetic groups
1. 4 amino 5 hydroxymethyl 2 methylpyrimidine synthetase (AHMMPS_1)
   5-amino-1-(5-phospho-D-ribosyl)imidazole + H2O -> 4-Amino-5-hydroxymethyl-2-methylpyrimidine + Glycolaldehyde + 0.5 O2 + Phosphate  (cytosol)
   Genes: k141_536_14
2. Biotin synthase (BTS_1), EC 2.8.1.6
   Dethiobiotin + 2 Sulfur -> Biotin + Hydrogen sulfide  (cytosol)
   Genes: k141_220_124

IMP Biosynthesis
1. Phosphoribosylaminoimidazole carboxylase (AIRCr), EC 4.1.1.21
   5-amino-1-(5-phospho-D-ribosyl)imidazole + CO2 <-> 5-amino-1-(5-phospho-D-ribosyl)imidazole-4-carboxylate + H+  (cytosol)
   Genes: k141_223_27 or (k141_223_27 and k141_223_28)

Stickland Reaction
1. Branched-chain-amino-acid transaminase (ILETA2)
   (S)-3-Methyl-2-oxopentanoate + L-Glutamate <-> 2-Oxoglutarate + L-Isoleucine  (cytosol)
   Genes: k141_504_6
2. D-alanine transaminase (ALATA_D), EC 2.6.1.21
   2-Oxoglutarate + D-Alanine <-> D-Glutamate + Pyruvate  (cytosol)
   Genes: k141_504_6 or k141_745_103

Ubiquinone Biosynthesis
1. S-adenosylmethione:2-demthylmenaquinone methyltransferase (menaquinone 8) (AMMQT8)
   2-Demethylmenaquinone 8 + S-Adenosyl-L-methionine + H+ -> S-Adenosyl-L-homocysteine + Menaquinol 8  (cytosol)
   Genes: k141_504_64

beta-Alanine metabolism
1. Nalpha-(beta-alanyl)-L-histidine hydrolase IR (NBAHH_ir)
   L-Carnosine + H2O -> Beta-Alanine + L-Histidine  (cytosol)
   Genes: k141_708_10
2. B alanine pyruvate aminotransferase (APATr), EC 2.6.1.18
   Beta-Alanine + Pyruvate <-> L-Alanine + Malonate semialdehyde  (cytosol)
   Genes: k141_220_125

Cofactor and Prosthetic Group Biosynthesis, Pantothenate and CoA Biosynthesis
1. ATP:pantetheine-4'-phosphate adenylyltransferase (APPAT), EC 2.7.7.3
   ATP + H+ + Pantetheine 4'-phosphate -> Dephospho-CoA + Diphosphate  (cytosol)
   Genes: k141_739_85

Urea cycle/amino group metabolism
1. Arginase (ARGN), EC 3.5.3.1
   L-Arginine + H2O -> Ornithine + Urea  (cytosol)
   Genes: k141_429_72

ARG transport
1. Arginine/ornithine antiporter (ARGORNt7)
   L-Arginine [extracellular space] + Ornithine [cytosol] <-> L-Arginine [cytosol] + Ornithine [extracellular space]
   Genes: k141_745_272

Alternate Carbon and Nitrogen source, Ectoine Metabolism
1. DABA aminotransferase (DABAAT2)
   L-2,4-Diaminobutanoate + 2-Oxoglutarate + H+ <-> L-Aspartate 4-semialdehyde + L-Glutamate  (cytosol)
   Genes: k141_106_71
2. L aspartate semialdehyde dehydrogenase  NADP (ASPSALy)
   L-Aspartate 4-semialdehyde + H2O + NADP+ -> L-Aspartate + 2 H+ + NADPH  (cytosol)
   Genes: k141_221_187

ROS Detoxification
1. Catalase (CAT), EC 1.11.1.21, 1.11.1.6
   2 Hydrogen peroxide -> 2 H2O + O2  (cytosol)
   Genes: k141_1_85 or k141_745_143
2. Superoxide dismutase (SPODM), EC 1.15.1.1
   2 H+ + 2 Superoxide anion -> Hydrogen peroxide + O2  (cytosol)
   Genes: k141_1_51 or k141_745_219

Glycerolipid Synthesis
1. CDAPPA HP (CDAPPA_HP), EC 3.6.1.26
   CDP-Diacylglycerol Hp specific + H2O -> CMP + 2 H+ + Phosphatidic acid Hp specific  (cytosol)
   Genes: k141_1_61
2. DASYN HP (DASYN_HP), EC 2.7.7.41
   CTP + H+ + Phosphatidic acid Hp specific <-> CDP-Diacylglycerol Hp specific + Diphosphate  (cytosol)
   Genes: k141_461_215

Carbon metabolism
1. MNXR26399 (COCO2)
   Carbon monoxide + 2 Oxidized ferredoxin + H2O <-> CO2 + 2 Reduced ferredoxin + 2 H+  (cytosol)
   Genes: k141_429_3 and k141_429_5

Sulfite metabolism
1. Cyanide sulfurtransferase (CYANST), EC 2.8.1.1
   Hydrogen cyanide + Thiosulfate -> H+ + Sulfite + Thiocyanate  (cytosol)
   Genes: k141_200_86 or k141_221_180 or k141_352_167 or k141_745_118
2. 3-Mercaptopyruvate:Cyanide Sulfurtransferase (HMR_6515)
   Mercaptopyruvate + Sulfite -> Pyruvate + Thiosulfate  (cytosol)
   Genes: k141_745_118

Aromatic Compounds Degradation, Phenylacetyl CoA Catabolom
1. Cytochrome c reductase  pqq dependent (CYO4pp)
   2 Ferricytochrome c C42H52FeN8O6S2 [cytosol] + Reduced pyrroloquinoline-quinone [periplasm] -> 2 Ferrocytochrome c C42H53FeN8O6S2 [cytosol] + Pyrroloquinoline-quinone [periplasm]
2. PhenylethylalcoholPQQ oxidoreductase (PEAOpp)
   Phenylethyl alcohol + Pyrroloquinoline-quinone + H+ -> Phenylacetaldehyde + Reduced pyrroloquinoline-quinone  (periplasm)
   Genes: k141_461_164

UTP/CTP de novo Synthesis
1. DHORD3, EC 1.3.3.1
   (S)-Dihydroorotate + Menaquinone 6 -> Menaquinol 6 + Orotate  (cytosol)
   Genes: k141_467_78

Phenylacetyl-CoA pathway
1. 1,2-Dihydroxy-1,2-dihydrophenylacetyl-CoA Hydratase/Isomerase/Ketothiolase complex (DHPACCOAHIT)
   1,2-Dihydroxy-1,2-dihydrophenylacetyl-CoA + CoA + 2 H2O -> (3S)-3-Hydroxyadipyl-CoA + Acetyl-CoA + Hydrogen + H+  (cytosol)
   Genes: k141_106_15 and k141_106_5 and k141_106_8
2. 3-hydroxyadipyl-CoA dehydrogenase (HADPCOADH)
   (3S)-3-Hydroxyadipyl-CoA -> Hydrogen + 3-Oxoadipyl-CoA  (cytosol)
   Genes: k141_106_7 and k141_106_9

Alternate Carbon, Ascorbate and Aldarate Metabolism
1. 2 5 diketo D gluconate reductase (DKGLCNR3)
   2,5-diketo-D-gluconate + H+ + NADPH -> 2-Dehydro-D-gluconate + NADP+  (cytosol)
   Genes: k141_466_2

Methionine Salvage
1. Enolase-phosphatase E1 (ENOPH), EC 3.1.3.77
   2,3-diketo-5-methylthio-1-phosphopentane + H2O -> 1,2-Dihydroxy-5-(methylthio)pent-1-en-3-one + Phosphate  (cytosol)

Methane metabolism
1. Formate dehydrogenase (FDH), EC 1.2.1.2
   Formate + NAD+ -> CO2 + NADH  (cytosol)
   Genes: k141_116_24 or k141_143_90 or k141_221_133 or k141_431_4 or k141_46_73 or k141_745_289 or (k141_143_90 and k141_1_38) or (k141_1_33 and k141_1_34 and k141_1_35 and k141_1_36)

Photosynthesis
1. Ferredoxin---NADP+ reductase (FNOR), EC 1.18.1.2
   2 Reduced ferredoxin + H+ + NADP+ <-> 2 Oxidized ferredoxin + NADPH  (cytosol)
   Genes: k141_253_93 or (k141_253_93 and k141_467_76)

Cholesterol metabolism
1. Farnesyltranstransferase (FRTT), EC 2.5.1.29
   Farnesyl diphosphate + Isopentenyl diphosphate -> Geranylgeranyl diphosphate + Diphosphate  (cytosol)
   Genes: k141_161_48 or k141_342_47 or k141_461_213

Putative Transporters
1. D-glucarate transport via proton symport, reversible (GLCRt2r)
   D-Glucarate [extracellular space] + H+ [extracellular space] -> D-Glucarate [cytosol] + H+ [cytosol]
   Genes: k141_221_64
2. 4-aminobutyrate/glutamate antiport (GLUABUTt7)
   4-Aminobutanoate [cytosol] + L-Glutamate [extracellular space] <-> 4-Aminobutanoate [extracellular space] + L-Glutamate [cytosol]
   Genes: k141_151_2

Glucan Metabolism
1. Glucan hydrolysis by beta-1,4- and beta-1,3 glucosidase (GLS)
   Beta-1,3/1,4-glucan (Barley, n=4, Glc beta1->3,4 Glc) + 3 H2O -> 4 D-Glucose  (cytosol)
   Genes: k141_631_11
2. Glucan hydrolysis by beta-1,4- and beta-1,3 glucosidase (GLS2)
   Beta-1,3/1,4-glucan (Barley, n=6, Glc beta1->3,4 Glc) + 5 H2O -> 6 D-Glucose  (cytosol)
   Genes: k141_631_11

Calvin cycle/Pentose phosphate pathway
1. Glyoxalase I; Ni-dependent (GLYOX_1), EC 4.4.1.5
   (R)-S-Lactoylglutathione <-> Reduced glutathione + Methylglyoxal  (cytosol)
   Genes: k141_745_224

Hydrogen production
1. Bidirectional [NiFe] Hydrogenase (H2ASE_syn), EC 1.12.1.3, 1.12.1.5
   H+ + NADPH <-> Hydrogen + NADP+  (cytosol)
   Genes: k141_219_77 and k141_467_51

Teichoic acid biosynthesis
1. Trans-hexaprenyltranstransferase (HEXTT), EC 2.5.1.-
   All trans Hexaprenyl diphosphate + Isopentenyl diphosphate -> All-trans-Heptaprenyl diphosphate + Diphosphate  (cytosol)
   Genes: k141_342_47

Citrate cycle (TCA cycle)
1. Isocitrate dehydrogenase (NAD) (ICDHx), EC 1.1.1.286, 1.1.1.41
   Isocitrate + NAD+ <-> 2-Oxoglutarate + CO2 + NADH  (cytosol)
   Genes: k141_345_105

Fatty acid elongation
1. B-ketoacyl synthetase (palmitate, n-C16:0) (KAS8), EC 2.3.1.41, 2.3.1.85
   Acetyl-CoA + 20 H+ + 7 Malonyl CoA + 14 NADPH -> 7 CO2 + 8 CoA + 6 H2O + Hexadecanoate (n-C16:0) + 14 NADP+  (cytosol)
   Genes: (k141_345_60 and k141_345_64) or (k141_106_84 and k141_345_61 and k141_345_62 and k141_345_64) or (k141_345_60 and k141_345_61 and k141_345_62 and k141_345_64 and k141_461_220 and k141_745_257)

Laminarine Metabolism
1. Laminaribiase (LMN2)
   H2O + Laminaribiose -> 2 D-Glucose  (cytosol)
   Genes: k141_631_11

Membrane Metabolism
1. MCBTS3
   ATP + (R)-3-Hydroxybutanoate + 2 L-Lysine + 2 NADP+ + 3.5 O2 + Octanoyl-CoA (n-C8:0CoA) + Salicylate + L-Serine -> ADP + Carboxymycobactin T (R=8 carbon, final carbon is carboxyl group) + CO2 + CoA + 5 H2O + 2 H+ + 2 NADPH + Phosphate  (cytosol)
   Genes: k141_253_13 and k141_253_5

Cofactor and Prosthetic Group Biosynthesis, Terpenoid backbone biosynthesis
1. 2-C-methyl-D-erythritol 4-phosphate cytidylyltransferase (MEPCT_1)
   2-C-methyl-D-erythritol 4-phosphate + CTP + H+ -> 4-(cytidine 5'-diphospho)-2-C-methyl-D-erythritol + Diphosphate  (cytosol)
   Genes: k141_221_106

1 2 Propanediol Catabolism
1. Methylmalonate-semialdehyde dehydrogenase (propanol) (MMSAD2), EC 1.2.1.87
   CoA + NAD+ + Propanal -> H+ + NADH + Propanoyl-CoA  (cytosol)
   Genes: k141_250_16 or k141_352_43

Inositol Metabolism
1. Methylmalonate-semialdehyde dehydrogenase (malonic semialdehyde) (MMSAD3), EC 1.2.1.18, 1.2.1.27
   CoA + Malonate semialdehyde + NAD+ -> Acetyl-CoA + CO2 + NADH  (cytosol)
   Genes: k141_352_43

Mannitol Metabolism
1. Mannitol dehydrogenase (fructose) (MNLDH2), EC 1.1.1.11, 1.1.1.67
   D-Mannitol + NAD+ -> D-Fructose + H+ + NADH  (cytosol)
   Genes: k141_461_1
2. Mannitol dehydrogenase (MNLDHr), EC 1.1.1.255
   D-Mannitol + NAD+ <-> H+ + D-Mannose + NADH  (cytosol)
   Genes: k141_461_1

Cofactor biosynthesis: Folate biosynthesis
1. 5, 10 methylenetetrahydrofolate reductase NADPH (MTHFR3_1), EC 1.5.1.20
   2 H+ + 5,10-Methylenetetrahydrofolate + NADPH -> 5-Methyltetrahydrofolate + NADP+  (cytosol)
   Genes: k141_46_9

Nitrite metabolism
1. NAR_syn_2
   Reduced ferredoxin + 2 H+ + Nitrate -> Oxidized ferredoxin + H2O + Nitrite  (cytosol)
   Genes: k141_745_289
2. NTRARz
   Nitrate + Reduced thioredoxin -> H2O + Nitrite + Oxidized thioredoxin  (cytosol)
   Genes: k141_253_25

Other
1. Ammomnium proton dissociation (NH3c)
   H+ + Ammonia <-> Ammonium  (cytosol)
   Genes: none (spontaneous)

NO3 transport
1. Nitrate transport, extracellular (NO3t)
   Nitrate [extracellular space] <-> Nitrate [cytosol]
   Genes: k141_219_37

Biomass and maintenance functions
1. Nucleoside-triphosphatase (ATP) (NTP1), EC 3.6.1.15, 3.6.1.3, 3.6.1.5, 3.6.1.8, 3.6.3.1, 3.6.3.10, 3.6.3.11, 3.6.3.12, 3.6.3.14, 3.6.3.15, 3.6.3.16, 3.6.3.17, 3.6.3.18, 3.6.3.19, 3.6.3.2, 3.6.3.20, 3.6.3.21, 3.6.3.22, 3.6.3.23, 3.6.3.24, 3.6.3.25, 3.6.3.26, 3.6.3.27, 3.6.3.28, 3.6.3.29, 3.6.3.3, 3.6.3.30, 3.6.3.31, 3.6.3.32, 3.6.3.33, 3.6.3.34, 3.6.3.35, 3.6.3.36, 3.6.3.37, 3.6.3.38, 3.6.3.39, 3.6.3.4, 3.6.3.40, 3.6.3.41, 3.6.3.42, 3.6.3.43, 3.6.3.44, 3.6.3.46, 3.6.3.47, 3.6.3.48, 3.6.3.49, 3.6.3.5, 3.6.3.50, 3.6.3.51, 3.6.3.52, 3.6.3.53, 3.6.3.54, 3.6.3.6, 3.6.3.7, 3.6.3.8, 3.6.3.9, 3.6.4.1, 3.6.4.10, 3.6.4.11, 3.6.4.12, 3.6.4.13, 3.6.4.2, 3.6.4.3, 3.6.4.4, 3.6.4.5, 3.6.4.6, 3.6.4.7, 3.6.4.8, 3.6.4.9
   ATP + H2O -> ADP + H+ + Phosphate  (cytosol)
   Genes: k141_253_70 or k141_584_47
2. ATP maintenance requirement (ATPM), EC 3.6.1.15, 3.6.1.3, 3.6.1.5
   ATP + H2O -> ADP + H+ + Phosphate  (cytosol)

Porphyrin and chlorophyll metabolism
1. PC2DHG
   Dihydrosirohydrochlorin + NADP+ -> H+ + NADPH + Sirohydrochlorin  (cytosol)
   Genes: k141_200_31

Gluconeogenesis
1. Pyruvate dehydrogenase (lipoamide) (PDHa), EC 1.2.4.1
   H+ + Lipoamide + Pyruvate -> S-Acetyldihydrolipoamide + CO2  (cytosol)
   Genes: k141_461_154 or (k141_226_25 and k141_461_154) or (k141_226_25 and k141_327_32 and k141_461_154)
2. Pyruvate dehydrogenase (dihydrolipoamide) reversible (PDHbr), EC 2.3.1.12, 2.3.1.168
   S-Acetyldihydrolipoamide + CoA <-> Acetyl-CoA + Dihydrolipoamide  (cytosol)
   Genes: k141_226_25 or k141_461_155

Pyruvate metabolism/TCA Reactions
1. Phosphoenolpyruvate carboxylase (PEPC)
   Bicarbonate + Phosphoenolpyruvate -> Oxaloacetate + Phosphate  (cytosol)
   Genes: k141_1_98

Glyoxylate Biosynthesis
1. PHCHGS
   L 1 Pyrroline 3 hydroxy 5 carboxylate + H2O + H+ <-> L 4 Hydroxyglutamate semialdehyde  (cytosol)

Aromatic Compounds Degradation, Homogentisate pathway
1. L Phenylalanine tetrahydrobiopterinoxygen oxidoreductase  Tetrahydromonapterin (PHETHPTOX3)
   O2 + L-Phenylalanine + Tetrahydromonapterin -> Dihydromonapterin + H2O + L-Tyrosine  (cytosol)

Phosphonate and phosphate metabolism
1. PHNO
   H2O + NAD+ + Phosphonate <-> 3 H+ + NADH + Phosphate  (cytosol)
   Genes: k141_584_111 or k141_584_112

CoA Biosynthesis
1. 4'-Phosphopantothenate:L-cysteine ligase (PPNCL3), EC 6.3.2.5
   D-4'-Phosphopantothenate + ATP + L-Cysteine -> N-((R)-4-Phosphopantothenoyl)-L-cysteine + AMP + H+ + Diphosphate  (cytosol)
   Genes: k141_739_80

Translation
1. Pseudouridylate synthase (PSUDS)
   Alpha-D-Ribose 5-phosphate + Uracil -> H2O + Pseudouridine 5 phosphate  (cytosol)
   Genes: k141_345_55 or k141_537_8

Vitamin B6 metabolism
1. Pyridoxine oxidase (PYDXNO), EC 1.1.3.12, 1.4.3.5
   O2 + Pyridoxine -> Hydrogen peroxide + Pyridoxal  (cytosol)
   Genes: k141_116_25
2. Pyridoxine:NADP+ 4-oxidoreductase (PYDXOR), EC 1.1.1.65
   H+ + NADPH + Pyridoxal -> NADP+ + Pyridoxine  (cytosol)
   Genes: k141_161_46 or k141_745_104

Raffinose Metabolism
1. Raffinose hydrolyzing enzyme (RAFH), EC 3.2.1.26
   H2O + Raffinose -> D-Fructose + Melibiose  (cytosol)

superoxide radicals degradation
1. Superoxide dismutase (SPODMpp), EC 1.15.1.1
   2 H+ + 2 Superoxide anion -> Hydrogen peroxide + O2  (periplasm)
   Genes: k141_745_229

Glycogen and sucrose metabolism
1. Sucrose phosphate synthase (SPS), EC 2.4.1.14
   D-Fructose 6-phosphate + UDPglucose -> H+ + Sucrose 6-phosphate + UDP  (cytosol)
   Genes: k141_529_8

FUM transport
1. Succinate:fumarate antiporter (SUCFUMt)
   Fumarate [extracellular space] + Succinate [cytosol] <-> Fumarate [cytosol] + Succinate [extracellular space]
   Genes: k141_584_72

Sulfur Cysteine and methionine metabolism
1. Ferredoxin-sulfite reductase (SULR_syn), EC 1.8.7.1
   6 Reduced ferredoxin + 8 H+ + Sulfite -> 6 Oxidized ferredoxin + 3 H2O + Hydrogen sulfide  (cytosol)
   Genes: k141_221_90

Aminosugar metabolism
1. UDP-N-acetyl-D-glucosamine 2-epimerase (Hydrolysis) (UAG2EMA), EC 3.2.1.183, 5.1.3.14, 5.1.3.7
   H2O + UDP-N-acetyl-D-glucosamine <-> N-Acetyl-D-mannosamine + H+ + UDP  (cytosol)
   Genes: k141_504_21 or k141_739_100
2. UDP-N-acetylglucosamine 4-epimerase (UAG4Ei), EC 5.1.3.2, 5.1.3.7
   UDP-N-acetyl-D-glucosamine <-> UDP-N-acetyl-D-galactosamine  (cytosol)
   Genes: k141_529_4 or k141_739_100

UREA CYCLE
1. Urease (UREA), EC 3.5.1.5
   H2O + 2 H+ + Urea -> CO2 + 2 Ammonium  (cytosol)
   Genes: k141_221_127